L-valine degradation I in an organism or community that the file does not name
Subsystem of L_lactis_310 (DriesClose/Validation-PaRMMoSaHN), a genome-scale metabolic model of an organism or community that the file does not name. It holds 9 reactions and 5 genes.

reaction | equation | compartment | EC | gene rule | PMID
L-Leucine:2-oxoglutarate aminotransferase | 2-Oxoglutarate + L-Leucine ⇌ L-Glutamate + 4MOP | cytosol | 2.6.1.42 | MAHDIM_07335 | -
L-Valine:2-oxoglutarate aminotransferase | 2-Oxoglutarate + L-Valine ⇌ L-Glutamate + 3-Methyl-2-oxobutanoate | cytosol | 2.6.1.42 | MAHDIM_07335 | -
L-Isoleucine:2-oxoglutarate aminotransferase | 2-Oxoglutarate + L-Isoleucine ⇌ L-Glutamate + 3MOP | cytosol | 2.6.1.42 | MAHDIM_07335 | -
L-3-Amino-isobutanoate:2-oxoglutarate aminotransferase | 2-Oxoglutarate + L-3-Amino-isobutyrate ⇌ L-Glutamate + 3-Oxo-2-methylpropanoate | cytosol | 2.6.1.22 | MAHDIM_04745 | -
3-Hydroxy-2-methylpropanoate:NAD+ oxidoreductase | NAD + 3-Hydroxyisobutyrate ⇌ H+ + NADH + 3-Oxo-2-methylpropanoate | cytosol | 1.1.1.31 | MAHDIM_12565 | -
(S)-3-methyl-2-oxopentanoate:NAD+ 2-oxidoreductase (CoA-methylbutanoylating) | NAD + CoA + 3MOP → CO2 + NADH + 2-Methylbutyryl-CoA | cytosol | 1.2.1.25 | MAHDIM_00660 and MAHDIM_00665 | -
3-methyl-2-oxobutanoate:NAD+ oxidoreductase (CoA-mehtylpropanoylating) | NAD + CoA + 3-Methyl-2-oxobutanoate → CO2 + NADH + Isobutyryl-CoA | cytosol | 1.2.1.25 | MAHDIM_00660 and MAHDIM_00665 | -
4-methyl-2-oxopentanoate:NAD+ oxidoreductase (CoA-mehtylpropanoylating) | NAD + CoA + 4MOP → CO2 + NADH + Isovaleryl-CoA | cytosol | 1.2.1.25 | MAHDIM_00660 and MAHDIM_00665 | -
3-Hydroxy-2-methylpropanoate:NAD+ oxidoreductase | NAD + (2R)-3-hydroxy-2-methylpropanoate ⇌ H+ + NADH + (2S)-2-methyl-3-oxopropanoate | cytosol | 1.1.1.31 | MAHDIM_12565 | -